One subsystem of 267747.3 (emmamglass/PATHGENN), a genome-scale metabolic model of Cutibacterium acnes KPA171202: 3 reactions and 4 genes.
The model file names no subsystems; reactions are grouped by the subsystem or pathway that their identifiers have in BiGG, VMH, KEGG or MetaCyc, so a group may be only a fragment of its pathway.
Gene identifiers with a prefix, such as ndk:I601_2734, appear to be sequence matches in KEGG and can belong to other species.

1. UDP-N-acetylmuramate:L-alanine ligase (ADP-forming), EC 6.3.2.8
   UDP-MurNAc + ATP + L-Alanine => UDP-N-acetylmuramoyl-L-alanine + ADP + Phosphate + H+  (cytosol)
   Genes: ndk:I601_2734 or pac:PPA0759

2. UDP-N-acetylmuramoyl-L-alanine:D-glutamate ligase(ADP-forming), EC 6.3.2.9
   UDP-N-acetylmuramoyl-L-alanine + ATP + D-Glutamate => UDP-N-acetylmuramoyl-L-alanyl-D-glutamate + ADP + Phosphate + H+  (cytosol)
   Genes: pcn:TIB1ST10_03905

3. Glutamate Racemase, EC 5.1.1.3
   L-Glutamate <=> D-Glutamate  (cytosol)
   Genes: pax:TIA2EST36_08200

Genes: ndk:I601_2734, pac:PPA0759, pax:TIA2EST36_08200, pcn:TIB1ST10_03905

Subsystem: D-Glutamine and D-glutamate metabolism